YL31 (AGStecher/OMM12-Resource): noradrenaline and adrenaline degradation
Organism: Flavonifractor plautii
60 reactions and 7 genes.

reaction | equation | compartment | EC | gene rule | PMID
rxn00196_c0: 2,5-dioxopentanoate:NADP+ 5-oxidoreductase | H2O + NADP + 2,5-Dioxopentanoate <-> 2 H+ + 2-Oxoglutarate + NADPH | cytosol | 1.2.1.3, 1.1.1.70 | QQR07692_1 | -
rxn00543_c0: Ethanol:NAD+ oxidoreductase | NAD + Ethanol <-> H+ + NADH + Acetaldehyde | cytosol | 1.1.1.1 | QQR05136_1 | -
rxn00506_c0: Acetaldehyde:NAD+ oxidoreductase | H2O + NAD + Acetaldehyde -> 2 H+ + NADH + Acetate | cytosol | 1.2.1.3, 1.1.1.70 | QQR07692_1 | -
rxn31363_c0: aldehyde dehydrogenase, putative / antiquitin, putative | H2O + NADP + Acetaldehyde -> 2 H+ + NADPH + Acetate | cytosol | 1.2.1.3, 1.1.1.70 | QQR07692_1 | -
rxn00653_c0: 3-aminopropanal:NAD+ oxidoreductase | 2 H+ + NADH + beta-Alanine <-> H2O + NAD + 3-Aminopropanal | cytosol | 1.2.1.3, 1.1.1.70 | QQR07692_1 | -
rxn00763_c0: Glycerol:NAD+ oxidoreductase | NAD + Glycerol <-> H+ + NADH + D-Glyceraldehyde | cytosol | 1.1.1.1 | QQR04639_1 or QQR05136_1 | -
rxn01286_c0: D-Glyceraldehyde:NAD+ oxidoreductase | H2O + NAD + D-Glyceraldehyde -> 2 H+ + NADH + Glycerate | cytosol | 1.2.1.3, 1.1.1.70 | QQR07692_1 | -
rxn01459_c0: 4-Aminobutyraldehyde:NAD+ oxidoreductase | H2O + NADP + 4-Aminobutanal -> 2 H+ + NADPH + GABA | cytosol | 1.2.1.3, 1.1.1.70 | QQR07692_1 | -
rxn01530_c0: Retinol:NAD+ oxidoreductase | NAD + Retinol <-> H+ + NADH + Retinal | cytosol | 1.1.1.1 | QQR05136_1 | -
rxn01564_c0: Tryptamine:oxygen oxidoreductase(deaminating)(flavin-containing) | H2O + O2 + Tryptamine -> H2O2 + NH3 + Indoleacetaldehyde | cytosol | 1.4.3.4, 1.4.3.9 | QQR07207_1 | -
rxn01937_c0: Indole-3-acetaldehyde:NAD+ oxidoreductase | H2O + NAD + Indoleacetaldehyde <-> 2 H+ + NADH + Indoleacetate | cytosol | 1.2.1.3, 1.1.1.70 | QQR07692_1 | -
rxn01710_c0: Propane-1,3-diol:NAD+ 1-oxidoreductase | H+ + NADH + Propanal <-> NAD + Optal | cytosol | 1.1.1.1 | QQR05136_1 or QQR05699_1 or QQR06540_1 or QQR06779_1 | -
rxn01715_c0: Tyramine:oxygen oxidoreductase(deaminating)(flavin-containing) | H2O + O2 + Tyramine -> H2O2 + NH3 + 4-Hydroxyphenylacetaldehyde | cytosol | 1.4.3.4, 1.4.3.9 | QQR07207_1 | -
rxn02996_c0: 4-Hydroxyphenylethanol:NAD+ oxidoreductase | NAD + Tyrosol <-> H+ + NADH + 4-Hydroxyphenylacetaldehyde | cytosol | 1.1.1.1 | QQR05136_1 | -
rxn01833_c0: Aminoacetone:oxygen oxidoreductase(deaminating)(flavin-containing) | H2O + O2 + Aminoacetone -> H2O2 + NH3 + 2-Oxopropanal | cytosol | 1.4.3.4, 1.4.3.9 | QQR07207_1 | -
rxn38862_c0: ALDEHYDE DEHYDROGENASE | H2O + NAD + 2-Oxopropanal -> 2 H+ + Pyruvate + NADH | cytosol | 1.2.1.3, 1.1.1.70 | QQR07692_1 | -
rxn01836_c0: 4-[(1R)-2-Amino-1-hydroxyethyl]-1,2-benzenediol:oxygen oxidoreductase(deaminating)(flavin-containing) | H2O + O2 + Arterenol -> H2O2 + NH3 + 3,4-Dihydroxymandelaldehyde | cytosol | 1.4.3.4, 1.4.3.9 | QQR07207_1 | -
rxn03333_c0: 3,4-Dihydroxyphenylethyleneglycol:NAD+ oxidoreductase | NAD + 3,4-Dihydroxyphenylethyleneglycol <-> H+ + NADH + 3,4-Dihydroxymandelaldehyde | cytosol | 1.1.1.1 | QQR05136_1 | -
rxn03335_c0: 3,4-Dihydroxymandelaldehyde:NAD+ oxidoreductase | H2O + NAD + 3,4-Dihydroxymandelaldehyde <-> 2 H+ + NADH + Dihydroxymandelic acid | cytosol | 1.2.1.3, 1.1.1.70 | QQR07692_1 | -
rxn01851_c0: 4-aminobutanal:NAD+ 1-oxidoreductase | H2O + NAD + 4-Aminobutanal -> 2 H+ + NADH + GABA | cytosol | 1.2.1.3, 1.1.1.70 | QQR07692_1 | -
rxn01902_c0: Phenylethylalcohol:NAD+ oxidoreductase | NAD + 2-phenylethanol <-> H+ + NADH + alpha-Tolualdehyde | cytosol | 1.1.1.1 | QQR05136_1 | -
rxn01903_c0: Phenethylamine:oxygen oxidoreductase (deaminating) | H2O + O2 + Phenethylamine -> H2O2 + NH3 + alpha-Tolualdehyde | cytosol | 1.4.3.4, 1.4.3.9 | QQR07207_1 | -
rxn02081_c0: 5-Hydroxytryptamine:oxygen oxidoreductase(deaminating)(flavin-containing) | H2O + O2 + Serotonin -> H2O2 + NH3 + 5-Hydroxyindoleacetaldehyde | cytosol | 1.4.3.4, 1.4.3.9 | QQR07207_1 | -
rxn03354_c0: 5-Hydroxyindoleacetaldehyde:NAD+ oxidoreductase | H2O + NAD + 5-Hydroxyindoleacetaldehyde <-> 2 H+ + NADH + 5-Hydroxyindoleacetate | cytosol | 1.2.1.3, 1.1.1.70 | QQR07692_1 | -
rxn02087_c0: 4-[(1R)-1-Hydroxy-2-(methylamino)ethyl]-1,2-benzenediol:oxygen oxidoreductase(deaminating)(flavin-containing) | H2O + O2 + L-Adrenaline -> H2O2 + Methanamine + 3,4-Dihydroxymandelaldehyde | cytosol | 1.4.3.4, 1.4.3.9 | QQR07207_1 | -
rxn02106_c0: 2-Propyn-1-al:NAD+ oxidoreductase | H2O + NAD + 2-Propyn-1-al <-> 2 H+ + NADH + Propynoate | cytosol | 1.2.1.3, 1.1.1.70 | QQR07692_1 | -
rxn02122_c0: D-Glucuronolactone:NAD+ oxidoreductase | 2 H2O + NAD + Glucurone -> 3 H+ + NADH + D-Glucarate | cytosol | 1.2.1.3, 1.1.1.70 | QQR07692_1 | -
rxn02350_c0: 4-Trimethylammoniobutanal:NAD+ 1-oxidoreductase | H2O + NAD + 4-Trimethylammoniobutanal <-> 2 H+ + NADH + gamma-butyrobetaine | cytosol | 1.2.1.3, 1.1.1.70 | QQR07692_1 | -
rxn02729_c0: (S)-Methylmalonate semialdehyde:NAD+ oxidoreductase | H2O + NAD + 3-Oxo-2-methylpropanoate <-> 2 H+ + NADH + Methylmalonate | cytosol | 1.2.1.3, 1.1.1.70 | QQR07692_1 | -
rxn02826_c0: N-Acetylputrescine:oxygen oxidoreductase(deaminating)(flavin-containing) | H2O + O2 + N-Acetylputrescine -> H2O2 + NH3 + N4-Acetylaminobutanal | cytosol | 1.4.3.4, 1.4.3.9 | QQR07207_1 | -
rxn03423_c0: N4-Acetylaminobutanal:NAD+ oxidoreductase | H2O + NAD + N4-Acetylaminobutanal <-> 2 H+ + NADH + 4-Acetamidobutanoate | cytosol | 1.2.1.3, 1.1.1.70 | QQR07692_1 | -
rxn02853_c0: Imidazole acetaldehyde:NAD+ oxidoreductase | H2O + NAD + Imidazole acetaldehyde <-> 2 H+ + NADH + 4-Imidazoleacetate | cytosol | 1.2.1.3, 1.1.1.70 | QQR07692_1 | -
rxn02993_c0: 4-(2-Aminoethyl)-1,2-benzenediol:oxygen oxidoreductase(deaminating)(flavin-containing) | H2O + O2 + Dopamine -> H2O2 + NH3 + Protocatechuatealdehyde | cytosol | 1.4.3.4, 1.4.3.9 | QQR07207_1 | -
rxn02364_c0: 3,4-Dihydroxyphenylacetaldehyde:NAD+ oxidoreductase | H2O + NAD + Protocatechuatealdehyde <-> 2 H+ + NADH + Homoprotocatechuate | cytosol | 1.2.1.3, 1.1.1.70 | QQR07692_1 | -
rxn03195_c0: N-Methylhistamine:oxygen oxidoreductase (deaminating) (copper-containing) | H2O + O2 + 3-Methylhistamine -> H2O2 + NH3 + Methylimidazoleacetaldehyde | cytosol | 1.4.3.4, 1.4.3.9 | QQR07207_1 | -
rxn03282_c0: rxn03282 | NAD + 5beta-Cholestane-3alpha,7alpha,26-triol <-> H+ + NADH + 3alpha,7alpha-Dihydroxy-5beta-cholestan-26-al | cytosol | 1.1.1.1 | QQR05136_1 | -
rxn03106_c0: 3alpha,7alpha-Dihydroxy-5beta-cholestan-26-al:NAD+ oxidoreductase | H2O + NAD + 3alpha,7alpha-Dihydroxy-5beta-cholestan-26-al <-> 2 H+ + NADH + 3alpha,7alpha-Dihydroxy-5beta-cholestanate | cytosol | 1.2.1.3, 1.1.1.70 | QQR07692_1 | -
rxn03342_c0: 3-Methoxytyramine:oxygen oxidoreductase (deaminating) (copper-containing) | H2O + O2 + 3-Methoxytyramine -> H2O2 + NH3 + 3-Methoxy-4-hydroxyphenylacetaldehyde | cytosol | 1.4.3.4, 1.4.3.9 | QQR07207_1 | -
rxn03345_c0: L-Normetanephrine:oxygen oxidoreductase (deaminating) (copper-containing) | H2O + O2 + L-Normetanephrine -> H2O2 + NH3 + 3-Methoxy-4-hydroxyphenylglycolaldehyde | cytosol | 1.4.3.4, 1.4.3.9 | QQR07207_1 | -
rxn03343_c0: 3-Methoxy-4-hydroxyphenylglycolaldehyde:NAD+ oxidoreductase | H2O + NAD + 3-Methoxy-4-hydroxyphenylglycolaldehyde <-> 2 H+ + NADH + Vanillylmandelic acid | cytosol | 1.2.1.3, 1.1.1.70 | QQR07692_1 | -
rxn03346_c0: L-Metanephrine:oxygen oxidoreductase (deaminating) (flavin-containing) | H2O + O2 + L-Metanephrine -> H2O2 + Methanamine + 3-Methoxy-4-hydroxyphenylglycolaldehyde | cytosol | 1.4.3.4, 1.4.3.9 | QQR07207_1 | -
rxn03358_c0: 3-Hydroxykynurenamine:oxygen oxidoreductase(deaminating)(flavin-containing) | O2 + 3-Hydroxykynurenamine -> H2O2 + NH3 + Quinoline-4,8-diol | cytosol | 1.4.3.4, 1.4.3.9 | QQR07207_1 | -
rxn03359_c0: 5-Hydroxykynurenamine:oxygen oxidoreductase(deaminating)(flavin-containing) | O2 + 5-Hydroxykynurenamine -> H2O2 + NH3 + Quinoline-4,6-diol | cytosol | 1.4.3.4, 1.4.3.9 | QQR07207_1 | -
rxn03598_c0: Chloroacetaldehyde:NAD+ oxidoreductase | H2O + NAD + 2-Chloroethanal <-> 2 H+ + NADH + Chloroacetic acid | cytosol | 1.2.1.3, 1.1.1.70 | QQR07692_1 | -
rxn03955_c0: 3-Methylbutanol:NAD(P) oxidoreductase | NAD + Isoamyl alcohol <-> H+ + NADH + 3-Methylbutanal | cytosol | 1.1.1.1 | QQR05136_1 | -
rxn04234_c0: Aldehyde:NAD+ oxidoreductase | H2O + NAD + Perillaldehyde <-> 2 H+ + NADH + Perillic acid | cytosol | 1.2.1.3, 1.1.1.70 | QQR07692_1 | -
rxn04726_c0: 1-hydroxymethylnaphthalene:NAD+ oxidoreductase | NAD + 1-Naphthalenemethanol <-> H+ + NADH + 1-Naphthaldehyde | cytosol | 1.1.1.1 | QQR05136_1 | -
rxn04736_c0: (2-naphthyl)methanol:NAD+ oxidoreductase | NAD + (2-Naphthyl)methanol <-> H+ + NADH + 2-Naphthaldehyde | cytosol | 1.1.1.1 | QQR05136_1 | -
rxn04908_c0: Trichloroethanol:NAD+ oxidoreductase | H+ + NADH + Chloral hydrate -> H2O + NAD + Trichloroethanol | cytosol | 1.1.1.1 | QQR05136_1 | -
rxn09975_c0: 1-octanal dehydrogenase (NAD+) | H2O + NAD + octanal <-> 2 H+ + NADH + octanoate | cytosol | 1.2.1.3, 1.1.1.70 | QQR07692_1 | -
rxn19124_c0: fatty aldehyde dehydrogenase | H2O + NAD + 1-Octanal <-> 2 H+ + NADH + octanoate | cytosol | 1.2.1.3, 1.1.1.70 | QQR07692_1 | -
rxn11809_c0: alcophosphamide:NAD+ oxidoreductase | H+ + NADH + Aldophosphamide <-> NAD + Alcophosphamide | cytosol | 1.1.1.1 | QQR05136_1 | -
rxn11834_c0: 2-phenyl-1,3-propanediol monocarbamate:NAD+ oxidoreductase | NAD + 2-Phenyl-1,3-propanediol monocarbamate <-> H+ + NADH + 3-Carbamoyl-2-phenylpropionaldehyde | cytosol | 1.1.1.1 | QQR05136_1 | -
rxn11838_c0: 4-hydroxy-5-phenyltetrahydro-1,3-oxazin-2-one:NAD+ oxidoreductase | NAD + 4-Hydroxy-5-phenyltetrahydro-1,3-oxazin-2-one <-> H+ + NADH + 5-Phenyl-1,3-oxazinane-2,4-dione | cytosol | 1.1.1.1 | QQR05136_1 | -
rxn11875_c0: didemethylcitalopram:oxygen oxidoreductase(deaminating)(flavin-containing) | H2O + O2 + Didemethylcitalopram -> H2O2 + NH3 + Citalopram aldehyde | cytosol | 1.4.3.4, 1.4.3.9 | QQR07207_1 | -
rxn12038_c0: Citalopram:oxygen oxidoreductase(deaminating)(flavin-containing) | H2O + O2 + Citalopram -> H2O2 + Citalopram aldehyde + (CH3)2NH | cytosol | 1.4.3.4, 1.4.3.9 | QQR07207_1 | -
rxn12039_c0: Demethylcitalopram:oxygen oxidoreductase(deaminating)(flavin-containing) | H2O + O2 + Demethylcitalopram -> H2O2 + Methanamine + Citalopram aldehyde | cytosol | 1.4.3.4, 1.4.3.9 | QQR07207_1 | -
rxn14054_c0: trans-3-Chloro-2-propene-1-ol:NAD+ oxidoreductase | NAD + trans-3-Chloro-2-propene-1-ol <-> H+ + NADH + 3-Chloroallyl aldehyde | cytosol | 1.1.1.1 | QQR05136_1 | -
rxn14089_c0: cis-3-Chloro-2-propene-1-ol:NAD+ oxidoreductase | NAD + cis-3-Chloro-2-propene-1-ol <-> H+ + NADH + cis-3-Chloroallyl aldehyde | cytosol | 1.1.1.1 | QQR05136_1 | -
rxn33160_c0: 3-Butyn-1-al:NAD+ oxidoreductase | H2O + NAD + 3-Butyn-1-al <-> 2 H+ + NADH + 3-Butynoate | cytosol | 1.2.1.3, 1.1.1.70 | QQR07692_1 | -